Organism: Homo sapiens
Category: Metabolic

## Summary
A triglyceride (TG, triacylglycerol, TAG, or triacylglyceride) is an ester derived from glycerol and three fatty acids. Triglycerides are the main constituents of body fat in humans and other animals, as well as vegetable fat. They are also present in the blood to enable the bidirectional transference of adipose fat and blood glucose from the liver, and are a major component of human skin oils. (Wikipedia) De novo biosynthesis of triglycerides is also known as the phosphatidic acid pathway, and it is mainly associated with the liver and adipose tissue. All membrane-localized enzymes are coloured dark green in the image. First, dihydroxyacetone phosphate (or glycerone phosphate) from glycolysis is used by the cytosolic enzyme glycerol-3-phosphate dehydrogenase [NAD(+)] to synthesize sn-glycerol 3-phosphate. Second, the mitochondrial outer membrane enzyme glycerol-3-phosphate acyltransferase esterifies an acyl-group to the sn-1 position of sn-glycerol 3-phosphate to form 1-acyl-sn-glycerol 3-phosphate (lysophosphatidic acid or LPA). The next three steps are localized to the endoplasmic reticulum membrane. The enzyme 1-acyl-sn-glycerol-3-phosphate acyltransferase converts LPA into phosphatidic acid (1,2-diacyl-sn-glycerol 3-phosphate) by esterifying an acyl-group to the sn-2 position of the glycerol backbone. Next, magnesium-dependent phosphatidate phosphatase catalyzes the conversion of phosphatidic acid into diacylglycerol. Last, the enzyme diacylglycerol O-acyltransferase synthesizes triacylglycerol from diacylglycerol and a fatty acyl-CoA.

## Reactions
1. NADH + Dihydroxyacetone phosphate + Hydrogen Ion => NAD + Glycerol 3-phosphate; enzyme: Glycerol-3-phosphate dehydrogenase [NAD(+)], cytoplasmic (GPD1)
2. Arachidonyl-CoA + Glycerol 3-phosphate => Coenzyme A + LPA(20:4(5Z,8Z,11Z,14Z)/0:0); enzyme: Glycerol-3-phosphate acyltransferase 1, mitochondrial (GPAM)
3. Eicosanoyl-CoA + LPA(20:4(5Z,8Z,11Z,14Z)/0:0) => Coenzyme A + PA(20:4(5Z,8Z,11Z,14Z)/20:0); enzyme: 1-acyl-sn-glycerol-3-phosphate acyltransferase alpha (AGPAT1)
4. Water + PA(20:4(5Z,8Z,11Z,14Z)/20:0) => DG(20:4(5Z,8Z,11Z,14Z)/20:0/0:0) + Phosphate; enzyme: Phosphatidate phosphatase LPIN1 (LPIN1)
5. DG(20:4(5Z,8Z,11Z,14Z)/20:0/0:0) + Arachidonyl-CoA => Coenzyme A + TG(20:4(5Z,8Z,11Z,14Z)/20:0/20:4(5Z,8Z,11Z,14Z)); enzyme: Diacylglycerol O-acyltransferase 1 (DGAT1)

## Linked pathways
Glycolysis via Dihydroxyacetone phosphate

## Proteins
Glycerol-3-phosphate acyltransferase 1, mitochondrial (GPAM, Q9HCL2); Glycerol-3-phosphate dehydrogenase [NAD(+)], cytoplasmic (GPD1, P21695); 1-acyl-sn-glycerol-3-phosphate acyltransferase alpha (AGPAT1, Q99943); Diacylglycerol O-acyltransferase 1 (DGAT1, O75907); Phosphatidate phosphatase LPIN1 (LPIN1, Q14693)

## Metabolites
Arachidonyl-CoA; Coenzyme A; DG(20:4(5Z,8Z,11Z,14Z)/20:0/0:0); Dihydroxyacetone phosphate; Eicosanoyl-CoA; Glycerol 3-phosphate; Hydrogen Ion; LPA(20:4(5Z,8Z,11Z,14Z)/0:0); NAD; NADH; PA(20:4(5Z,8Z,11Z,14Z)/20:0); Phosphate; TG(20:4(5Z,8Z,11Z,14Z)/20:0/20:4(5Z,8Z,11Z,14Z)); Water

## References
PMID 18238778, PMID 21873652, PMID 16214399, PMID 8944226, PMID 24549054, PMID 7772607, PMID 14702039, PMID 17974005

Pathway: De Novo Triacylglycerol Biosynthesis TG(20:4(5Z,8Z,11Z,14Z)/20:0/20:4(5Z,8Z,11Z,14Z)) (SMP0024756, PW025631)